Transport in an organism or community that the file does not name
Subsystem of bin_41 (hariszaf/microbetag), a genome-scale metabolic model of an organism or community that the file does not name. It holds 141 reactions and 127 genes.
The model file names no subsystems; reactions are grouped by the subsystem or pathway that their identifiers have in BiGG, VMH, KEGG or MetaCyc, so a group may be only a fragment of its pathway.

1. 2 Phosphoglycolate transport inout via proton symport (2PGLYCt6)
   2-Phosphoglycolate [extracellular space] + H+ [extracellular space] <-> 2-Phosphoglycolate [cytosol] + H+ [cytosol]

2. Dipeptide transport via ABC system ala-gln (ALAGLNtr)
   Ala-Gln [extracellular space] + ATP [cytosol] + H2O [cytosol] -> ADP [cytosol] + Ala-Gln [cytosol] + H+ [cytosol] + Phosphate [cytosol]

3. Dipeptide transport via ABC system ala-gly (ALAGLYtr)
   L-alanylglycine [extracellular space] + ATP [cytosol] + H2O [cytosol] -> ADP [cytosol] + L-alanylglycine [cytosol] + H+ [cytosol] + Phosphate [cytosol]

4. Dipeptide transport via ABC system ala-his (ALAHIStr)
   Ala-His [extracellular space] + ATP [cytosol] + H2O [cytosol] -> ADP [cytosol] + Ala-His [cytosol] + H+ [cytosol] + Phosphate [cytosol]

5. Dipeptide transport via ABC system ala-leu (ALALEUt)
   Ala-Leu [extracellular space] + ATP [cytosol] + H2O [cytosol] -> ADP [cytosol] + Ala-Leu [cytosol] + H+ [cytosol] + Phosphate [cytosol]

6. Dipeptide transport via ABC system ala-thr (ALATHRtr)
   Ala-L-Thr-L [extracellular space] + ATP [cytosol] + H2O [cytosol] -> ADP [cytosol] + Ala-L-Thr-L [cytosol] + H+ [cytosol] + Phosphate [cytosol]

7. L-alanine transport via ABC system (ALAabc)
   L-Alanine [extracellular space] + ATP [cytosol] + H2O [cytosol] -> ADP [cytosol] + L-Alanine [cytosol] + H+ [cytosol] + Phosphate [cytosol]
   Genes: bin_41_peg_370 or (bin_41_peg_2196 and bin_41_peg_2197 and bin_41_peg_2199 and bin_41_peg_5874)

8. L-arabinose transport via ABC system (ARBabc), EC 3.6.3.17
   L-Arabinose [extracellular space] + ATP [cytosol] + H2O [cytosol] -> ADP [cytosol] + L-Arabinose [cytosol] + H+ [cytosol] + Phosphate [cytosol]
   Genes: bin_41_peg_1148 or (bin_41_peg_1147 and bin_41_peg_1148 and bin_41_peg_1447)

9. L-arabinose transport via proton symport (ARBt2r)
   L-Arabinose [extracellular space] + H+ [extracellular space] -> L-Arabinose [cytosol] + H+ [cytosol]
   Genes: bin_41_peg_1994

10. Arsenite transport via diffusion (extracellular to cytoplasm) (ASO3tex_1)
   Arsenite [cytosol] <-> Arsenite [extracellular space]
   Genes: bin_41_peg_406

11. Arsenate transporter (ASO4t)
   Arsenate [cytosol] -> Arsenate [extracellular space]
   Genes: bin_41_peg_406

12. L-aspartate transport via ABC system (ASPabc), EC 3.6.3.21
   L-Aspartate [extracellular space] + ATP [cytosol] + H2O [cytosol] -> ADP [cytosol] + L-Aspartate [cytosol] + H+ [cytosol] + Phosphate [cytosol]
   Genes: bin_41_peg_370

13. Calcium efflux  via ABC system (CA2abc1), EC 3.6.3.8
   ATP [cytosol] + Calcium [cytosol] + H2O [cytosol] -> ADP [cytosol] + Calcium [extracellular space] + H+ [cytosol] + Phosphate [cytosol]
   Genes: bin_41_peg_1393

14. Calcium transport inout via proton antiporter (CAt4)
   Calcium [cytosol] + H+ [extracellular space] -> Calcium [extracellular space] + H+ [cytosol]
   Genes: bin_41_peg_5496

15. Cadmium transport out via ABC system (CD2abc1), EC 3.6.3.3, 3.6.3.46
   ATP [cytosol] + Cadmium [cytosol] + H2O [cytosol] -> ADP [cytosol] + Cadmium [extracellular space] + H+ [cytosol] + Phosphate [cytosol]
   Genes: bin_41_peg_6587

16. Cadminum transport out via antiport (CD2t4)
   Cadmium [cytosol] + H+ [extracellular space] + Potassium [extracellular space] -> Cadmium [extracellular space] + H+ [cytosol] + Potassium [cytosol]
   Genes: bin_41_peg_6412

17. Potassium transport via uniport (facilitated diffusion) (Kt1)
   Potassium [extracellular space] <-> Potassium [cytosol]
   Genes: bin_41_peg_5540 and bin_41_peg_5541

18. Cellobiose transport via ATP transporter (CELLBabc)
   ATP [cytosol] + Cellobiose [extracellular space] + H2O [cytosol] -> ADP [cytosol] + Cellobiose [cytosol] + H+ [cytosol] + Phosphate [cytosol]
   Genes: (bin_41_peg_3853 and bin_41_peg_386 and bin_41_peg_387 and bin_41_peg_390) or (bin_41_peg_1422 and bin_41_peg_386 and bin_41_peg_387 and bin_41_peg_388 and bin_41_peg_390)

19. Choline sulfate transport in via ABC system (CHOLSabc_1)
   ATP [cytosol] + Choline sulfate [extracellular space] + H2O [cytosol] -> ADP [cytosol] + Choline sulfate [cytosol] + H+ [cytosol] + Phosphate [cytosol]
   Genes: (bin_41_peg_1758 and bin_41_peg_1759) or (bin_41_peg_1759 and bin_41_peg_1761)

20. L-carnitine transport via ABC system (CRNabc)
   ATP [cytosol] + L-Carnitine [extracellular space] + H2O [cytosol] -> ADP [cytosol] + L-Carnitine [cytosol] + H+ [cytosol] + Phosphate [cytosol]
   Genes: (bin_41_peg_1758 and bin_41_peg_1759) or (bin_41_peg_1759 and bin_41_peg_1761)

21. L-cysteine transport via ABC system (CYSabc), EC 3.6.3.21
   ATP [cytosol] + L-Cysteine [extracellular space] + H2O [cytosol] -> ADP [cytosol] + L-Cysteine [cytosol] + H+ [cytosol] + Phosphate [cytosol]
   Genes: bin_41_peg_370

22. Major Facilitator(MFS) TCDB:2.A.1.14.6 (Clt)
   Chloride [extracellular space] <-> Chloride [cytosol]
   Genes: bin_41_peg_1491 or bin_41_peg_2845

23. Dextrin transport in via proton symport (DEXTRINt2)
   Dextrin [extracellular space] + H+ [extracellular space] -> Dextrin [cytosol] + H+ [cytosol]

24. Dipeptide transport via ABC system  ala asp (DIPEPabc1)
   Ala L asp L [extracellular space] + ATP [cytosol] + H2O [cytosol] -> ADP [cytosol] + Ala L asp L [cytosol] + H+ [cytosol] + Phosphate [cytosol]
   Genes: bin_41_peg_3086 and bin_41_peg_4157 and bin_41_peg_4158 and bin_41_peg_634

25. Dipeptide transport via ABC system  gly glu (DIPEPabc10)
   ATP [cytosol] + Gly glu L [extracellular space] + H2O [cytosol] -> ADP [cytosol] + Gly glu L [cytosol] + H+ [cytosol] + Phosphate [cytosol]
   Genes: bin_41_peg_3086 and bin_41_peg_4157 and bin_41_peg_4158 and bin_41_peg_634

26. Dipeptide transport via ABC system  met ala (DIPEPabc12)
   ATP [cytosol] + H2O [cytosol] + Met L ala L C8H16N2O3S [extracellular space] -> ADP [cytosol] + H+ [cytosol] + Met L ala L C8H16N2O3S [cytosol] + Phosphate [cytosol]
   Genes: bin_41_peg_3086 and bin_41_peg_4157 and bin_41_peg_4158 and bin_41_peg_634

27. Dipeptide transport via ABC system  gly asp (DIPEPabc13)
   ATP [cytosol] + Gly asp L [extracellular space] + H2O [cytosol] -> ADP [cytosol] + Gly asp L [cytosol] + H+ [cytosol] + Phosphate [cytosol]
   Genes: bin_41_peg_3086 and bin_41_peg_4157 and bin_41_peg_4158 and bin_41_peg_634

28. Dipeptide transport via ABC system  gly pro L (DIPEPabc14)
   ATP [cytosol] + Gly pro L C7H12N2O3 [extracellular space] + H2O [cytosol] -> ADP [cytosol] + Gly pro L C7H12N2O3 [cytosol] + H+ [cytosol] + Phosphate [cytosol]
   Genes: bin_41_peg_3086 and bin_41_peg_4157 and bin_41_peg_4158 and bin_41_peg_634

29. Dipeptide transport via ABC system  cgly (DIPEPabc15)
   ATP [cytosol] + Cys Gly [extracellular space] + H2O [cytosol] -> ADP [cytosol] + Cys Gly [cytosol] + H+ [cytosol] + Phosphate [cytosol]
   Genes: bin_41_peg_3086 and bin_41_peg_4157 and bin_41_peg_4158 and bin_41_peg_634

30. Dipeptide transport via ABC system  ala glu (DIPEPabc3)
   Ala L glu L [extracellular space] + ATP [cytosol] + H2O [cytosol] -> ADP [cytosol] + Ala L glu L [cytosol] + H+ [cytosol] + Phosphate [cytosol]
   Genes: bin_41_peg_3086 and bin_41_peg_4157 and bin_41_peg_4158 and bin_41_peg_634

31. Dipeptide transport via ABC system  gly asn (DIPEPabc8)
   ATP [cytosol] + Gly asn L [extracellular space] + H2O [cytosol] -> ADP [cytosol] + Gly asn L [cytosol] + H+ [cytosol] + Phosphate [cytosol]
   Genes: bin_41_peg_3086 and bin_41_peg_4157 and bin_41_peg_4158 and bin_41_peg_634

32. Ethanolamine transport inout via proton symport (ETHAt6)
   Ethanolamine [extracellular space] + H+ [extracellular space] -> Ethanolamine [cytosol] + H+ [cytosol]

33. Iron (II) transport via ABC system (FE2abc)
   ATP [cytosol] + Fe2+ [extracellular space] + H2O [cytosol] -> ADP [cytosol] + Fe2+ [cytosol] + H+ [cytosol] + Phosphate [cytosol]
   Genes: bin_41_peg_4670 or bin_41_peg_7919

34. Iron (III) transport via ABC system (FE3abc), EC 3.6.3.30
   ATP [cytosol] + Iron (Fe3+) [extracellular space] + H2O [cytosol] -> ADP [cytosol] + Iron (Fe3+) [cytosol] + H+ [cytosol] + Phosphate [cytosol]
   Genes: bin_41_peg_3830 or bin_41_peg_4141

35. Ferric iron uptake, plasma membrane (FE3t)
   Iron (Fe3+) [extracellular space] <-> Iron (Fe3+) [cytosol]
   Genes: bin_41_peg_4804 or bin_41_peg_4805

36. Galactomannan transport via ABC system (GALMAN4abc)
   ATP [cytosol] + Galactomannan(n=4 repeat units mannose, alpha-1,4 man) [extracellular space] + H2O [cytosol] -> ADP [cytosol] + Galactomannan(n=4 repeat units mannose, alpha-1,4 man) [cytosol] + H+ [cytosol] + Phosphate [cytosol]
   Genes: bin_41_peg_3086 and bin_41_peg_4157 and bin_41_peg_4158 and bin_41_peg_830

37. Galactomannan transport via ABC system (GALMAN6abc)
   ATP [cytosol] + Galactomannan(n=6 repeat units mannose, alpha-1,4 man) [extracellular space] + H2O [cytosol] -> ADP [cytosol] + Galactomannan(n=6 repeat units mannose, alpha-1,4 man) [cytosol] + H+ [cytosol] + Phosphate [cytosol]
   Genes: bin_41_peg_3086 and bin_41_peg_4157 and bin_41_peg_4158 and bin_41_peg_830

38. Galactitol transport via PEP:Pyr PTS (GALTpts)
   Galactitol [extracellular space] + Phosphoenolpyruvate [cytosol] -> Galactitol 1-phosphate [cytosol] + Pyruvate [cytosol]

39. D-galactose transport via ABC system (GALabc), EC 3.6.3.17
   ATP [cytosol] + D-Galactose [extracellular space] + H2O [cytosol] -> ADP [cytosol] + D-Galactose [cytosol] + H+ [cytosol] + Phosphate [cytosol]
   Genes: bin_41_peg_4089

40. Glucomannan transport via ABC system (GLCMAN4abc)
   ATP [cytosol] + Glucomannan (n=4 repeat units, glc beta-1,4 man) [extracellular space] + H2O [cytosol] -> ADP [cytosol] + Glucomannan (n=4 repeat units, glc beta-1,4 man) [cytosol] + H+ [cytosol] + Phosphate [cytosol]
   Genes: bin_41_peg_3086 and bin_41_peg_4157 and bin_41_peg_4158 and bin_41_peg_830

41. Glucomannan transport via ABC system (GLCMAN6abc)
   ATP [cytosol] + Glucomannan (n=6 repeat units, glc beta-1,4 man) [extracellular space] + H2O [cytosol] -> ADP [cytosol] + Glucomannan (n=6 repeat units, glc beta-1,4 man) [cytosol] + H+ [cytosol] + Phosphate [cytosol]
   Genes: bin_41_peg_3086 and bin_41_peg_4157 and bin_41_peg_4158 and bin_41_peg_830

42. D-glucose transport via ABC system (GLCabc), EC 3.6.3.17
   ATP [cytosol] + D-Glucose [extracellular space] + H2O [cytosol] -> ADP [cytosol] + D-Glucose [cytosol] + H+ [cytosol] + Phosphate [cytosol]
   Genes: bin_41_peg_4089 or (bin_41_peg_1376 and bin_41_peg_6872) or (bin_41_peg_1706 and bin_41_peg_1707 and bin_41_peg_2051) or (bin_41_peg_2452 and bin_41_peg_7314 and bin_41_peg_7315)

43. L-glutamine transport via ABC system (GLNabc), EC 3.6.3.21
   ATP [cytosol] + L-Glutamine [extracellular space] + H2O [cytosol] -> ADP [cytosol] + L-Glutamine [cytosol] + H+ [cytosol] + Phosphate [cytosol]
   Genes: bin_41_peg_370 or bin_41_peg_5851 or bin_41_peg_7193

44. Glucan transport via ATP transporter (GLUCAN2abc)
   ATP [cytosol] + Beta-1,3/1,4-glucan (Barley, n=6, Glc beta1->3,4 Glc) [extracellular space] + H2O [cytosol] -> ADP [cytosol] + Beta-1,3/1,4-glucan (Barley, n=6, Glc beta1->3,4 Glc) [cytosol] + H+ [cytosol] + Phosphate [cytosol]
   Genes: bin_41_peg_3959 and bin_41_peg_3960 and bin_41_peg_3961

45. Glucan transport via ATP transporter (GLUCANabc)
   ATP [cytosol] + Beta-1,3/1,4-glucan (Barley, n=4, Glc beta1->3,4 Glc) [extracellular space] + H2O [cytosol] -> ADP [cytosol] + Beta-1,3/1,4-glucan (Barley, n=4, Glc beta1->3,4 Glc) [cytosol] + H+ [cytosol] + Phosphate [cytosol]
   Genes: bin_41_peg_3959 and bin_41_peg_3960 and bin_41_peg_3961

46. L-glutamate transport via ABC system (GLUabc), EC 3.6.3.21
   ATP [cytosol] + L-Glutamate [extracellular space] + H2O [cytosol] -> ADP [cytosol] + L-Glutamate [cytosol] + H+ [cytosol] + Phosphate [cytosol]
   Genes: bin_41_peg_370

47. Na+/glutamate symport (GLUt4)
   L-Glutamate [extracellular space] + Sodium [extracellular space] -> L-Glutamate [cytosol] + Sodium [cytosol]
   Genes: bin_41_peg_1310

48. Glycine betaine transport via ABC system (GLYBabc)
   ATP [cytosol] + Glycine betaine [extracellular space] + H2O [cytosol] -> ADP [cytosol] + Glycine betaine [cytosol] + H+ [cytosol] + Phosphate [cytosol]
   Genes: bin_41_peg_1759 or bin_41_peg_2619 or bin_41_peg_370 or (bin_41_peg_1759 and bin_41_peg_1760) or (bin_41_peg_1759 and bin_41_peg_1761) or (bin_41_peg_1761 and bin_41_peg_2619)

49. Sn-Glycerol 3-phosphate transport via ABC system (GLYC3Pabc), EC 3.6.3.20
   ATP [cytosol] + Glycerol 3-phosphate [extracellular space] + H2O [cytosol] -> ADP [cytosol] + Glycerol 3-phosphate [cytosol] + H+ [cytosol] + Phosphate [cytosol]
   Genes: (bin_41_peg_1377 and bin_41_peg_4378 and bin_41_peg_5748) or (bin_41_peg_1696 and bin_41_peg_2521 and bin_41_peg_3743)

50. Gly-Cys ABC transporters (GLYCYSabc)
   ATP [cytosol] + Gly-Cys [extracellular space] + H2O [cytosol] -> ADP [cytosol] + Gly-Cys [cytosol] + Phosphate [cytosol]

51. Dipeptide transport via ABC system gly-gln (GLYGLNtr)
   ATP [cytosol] + Gly-Gln [extracellular space] + H2O [cytosol] -> ADP [cytosol] + Gly-Gln [cytosol] + H+ [cytosol] + Phosphate [cytosol]

52. Tripeptide transport (GLYGLYGLNtr)
   ATP [cytosol] + Glycine-glycine-glutamine tripeptide [extracellular space] + H2O [cytosol] -> ADP [cytosol] + Glycine-glycine-glutamine tripeptide [cytosol] + H+ [cytosol] + Phosphate [cytosol]

53. Gly-Leu ABC transporters (GLYLEUtr)
   ATP [cytosol] + Gly-Leu [extracellular space] + H2O [cytosol] -> ADP [cytosol] + Gly-Leu [cytosol] + Phosphate [cytosol]

54. Dipeptide transport via ABC system gly-met (GLYMETtr)
   ATP [cytosol] + Gly-Met [extracellular space] + H2O [cytosol] -> ADP [cytosol] + Gly-Met [cytosol] + H+ [cytosol] + Phosphate [cytosol]

55. Gly-Phe ABC transporters (GLYPHEtr)
   ATP [cytosol] + Gly-Phe [extracellular space] + H2O [cytosol] -> ADP [cytosol] + Gly-Phe [cytosol] + Phosphate [cytosol]

56. Gly-Try ABC transporters (GLYTYRabc)
   ATP [cytosol] + Gly-Tyr [extracellular space] + H2O [cytosol] -> ADP [cytosol] + Gly-Tyr [cytosol] + Phosphate [cytosol]

57. Glycine transport via ABC system (GLYabcpp)
   ATP [cytosol] + Glycine [periplasm] + H2O [cytosol] -> ADP [cytosol] + Glycine [cytosol] + H+ [cytosol] + Phosphate [cytosol]
   Genes: bin_41_peg_2381

58. Glutathione transport (GTHRDt2_1)
   ATP [cytosol] + Reduced glutathione [extracellular space] + H2O [cytosol] -> ADP [cytosol] + Reduced glutathione [cytosol] + H+ [cytosol] + Phosphate [cytosol]
   Genes: bin_41_peg_1937 or bin_41_peg_3084 or bin_41_peg_370 or (bin_41_peg_1937 and bin_41_peg_3084) or (bin_41_peg_3854 and bin_41_peg_833)

59. H2s transport (diffusion) (H2St1)
   Hydrogen sulfide [cytosol] <-> Hydrogen sulfide [extracellular space]
   Genes: none (spontaneous)

60. L-histidine transport via ABC system (HISabc), EC 3.6.3.21
   ATP [cytosol] + H2O [cytosol] + L-Histidine [extracellular space] -> ADP [cytosol] + H+ [cytosol] + L-Histidine [cytosol] + Phosphate [cytosol]
   Genes: bin_41_peg_370

61. Ydroxyphenylacetate transport in via proton symporter (HPACt2r)
   4-Hydroxyphenylacetate [extracellular space] + H+ [extracellular space] -> 4-Hydroxyphenylacetate [cytosol] + H+ [cytosol]

62. L-isoleucine transport via ABC system (ILEabc)
   ATP [cytosol] + H2O [cytosol] + L-Isoleucine [extracellular space] -> ADP [cytosol] + H+ [cytosol] + L-Isoleucine [cytosol] + Phosphate [cytosol]
   Genes: bin_41_peg_370 or (bin_41_peg_2196 and bin_41_peg_2197 and bin_41_peg_2199 and bin_41_peg_5874)

63. Inositol transport in via ABC transport (INSTabc)
   ATP [cytosol] + H2O [cytosol] + Myo-Inositol [extracellular space] -> ADP [cytosol] + H+ [cytosol] + Myo-Inositol [cytosol] + Phosphate [cytosol]
   Genes: bin_41_peg_3742

64. Potassium ABC transporter (Kabc), EC 3.6.3.10, 3.6.3.12
   ATP [cytosol] + H2O [cytosol] + Potassium [extracellular space] -> ADP [cytosol] + H+ [cytosol] + Potassium [cytosol] + Phosphate [cytosol]
   Genes: bin_41_peg_3945 or (bin_41_peg_3943 and bin_41_peg_3944 and bin_41_peg_3945)

65. Lactose transport via ABC system (import) (LCTSabc)
   ATP [cytosol] + H2O [cytosol] + Lactose [extracellular space] -> ADP [cytosol] + H+ [cytosol] + Lactose [cytosol] + Phosphate [cytosol]
   Genes: (bin_41_peg_1376 and bin_41_peg_6872) or (bin_41_peg_466 and bin_41_peg_467) or (bin_41_peg_3959 and bin_41_peg_3960 and bin_41_peg_3961)

66. Cysteate transport via ABC system (LCYSTabc)
   L-Cysteate [extracellular space] + ATP [cytosol] + H2O [cytosol] -> L-Cysteate [cytosol] + ADP [cytosol] + H+ [cytosol] + Phosphate [cytosol]
   Genes: bin_41_peg_613 and bin_41_peg_614

67. L-leucine transport via ABC system (LEUabc)
   ATP [cytosol] + H2O [cytosol] + L-Leucine [extracellular space] -> ADP [cytosol] + H+ [cytosol] + L-Leucine [cytosol] + Phosphate [cytosol]
   Genes: bin_41_peg_370 or (bin_41_peg_2196 and bin_41_peg_2197 and bin_41_peg_2199 and bin_41_peg_5874)

68. L-leucine transport in via sodium symport (LEUt4rpp)
   L-Leucine [periplasm] + Sodium [periplasm] <-> L-Leucine [cytosol] + Sodium [cytosol]

69. Laminoribiose transport via ABC-transporter (LMN2abc)
   ATP [cytosol] + H2O [cytosol] + Laminaribiose [extracellular space] -> ADP [cytosol] + H+ [cytosol] + Laminaribiose [cytosol] + Phosphate [cytosol]
   Genes: bin_41_peg_4089 or (bin_41_peg_1422 and bin_41_peg_386 and bin_41_peg_387 and bin_41_peg_388 and bin_41_peg_390)

70. Tripeptide transport (LYSGLUGLYtr)
   ATP [cytosol] + H2O [cytosol] + Lysine-glutamine-glycine tripeptide [extracellular space] -> ADP [cytosol] + H+ [cytosol] + Lysine-glutamine-glycine tripeptide [cytosol] + Phosphate [cytosol]

71. MALTHPabc
   ATP [cytosol] + H2O [cytosol] + Maltoheptaose [extracellular space] -> ADP [cytosol] + H+ [cytosol] + Maltoheptaose [cytosol] + Phosphate [cytosol]
   Genes: bin_41_peg_1706 and bin_41_peg_1707 and bin_41_peg_2051

72. Maltohexaose transport via ABC system (MALTHXabc)
   ATP [cytosol] + H2O [cytosol] + Maltohexaose [extracellular space] -> ADP [cytosol] + H+ [cytosol] + Maltohexaose [cytosol] + Phosphate [cytosol]
   Genes: bin_41_peg_2051 and bin_41_peg_4092

73. Maltotriose transport via ABC system (MALTTRabc), EC 3.6.3
   ATP [cytosol] + H2O [cytosol] + Maltotriose [extracellular space] -> ADP [cytosol] + H+ [cytosol] + Maltotriose [cytosol] + Phosphate [cytosol]
   Genes: bin_41_peg_4089 or (bin_41_peg_2051 and bin_41_peg_4092) or (bin_41_peg_4089 and bin_41_peg_4092)

74. Maltose transport via ABC system (MALTabc), EC 3.6.3.19
   ATP [cytosol] + H2O [cytosol] + Maltose [extracellular space] -> ADP [cytosol] + H+ [cytosol] + Maltose [cytosol] + Phosphate [cytosol]
   Genes: bin_41_peg_2051 or bin_41_peg_4089 or bin_41_peg_4092 or bin_41_peg_4352 or (bin_41_peg_1376 and bin_41_peg_6872) or (bin_41_peg_1994 and bin_41_peg_1995) or (bin_41_peg_4089 and bin_41_peg_4092) or (bin_41_peg_1706 and bin_41_peg_1707 and bin_41_peg_2051) or (bin_41_peg_2452 and bin_41_peg_7314 and bin_41_peg_7315)

75. Mannobiose transport via ABC transporter (MANBabc)
   ATP [cytosol] + H2O [cytosol] + Mannobiose (beta-1,4) [extracellular space] -> ADP [cytosol] + H+ [cytosol] + Mannobiose (beta-1,4) [cytosol] + Phosphate [cytosol]
   Genes: bin_41_peg_3853 and bin_41_peg_386 and bin_41_peg_387 and bin_41_peg_390

76. Mannotriose transport via ABC transporter (MANTRabc)
   ATP [cytosol] + H2O [cytosol] + Mannotriose (beta-1,4) [extracellular space] -> ADP [cytosol] + H+ [cytosol] + Mannotriose (beta-1,4) [cytosol] + Phosphate [cytosol]
   Genes: bin_41_peg_3853 and bin_41_peg_386 and bin_41_peg_387 and bin_41_peg_390

77. Mannotetraose transport via ABC transporter (MANTTRabc)
   ATP [cytosol] + H2O [cytosol] + Mannotetraose [extracellular space] -> ADP [cytosol] + H+ [cytosol] + Mannotetraose [cytosol] + Phosphate [cytosol]
   Genes: bin_41_peg_3853 and bin_41_peg_386 and bin_41_peg_387 and bin_41_peg_390

78. Melibiose transport via ABC system (import) (MELIBabc)
   ATP [cytosol] + H2O [cytosol] + Melibiose [extracellular space] -> ADP [cytosol] + H+ [cytosol] + Melibiose [cytosol] + Phosphate [cytosol]
   Genes: bin_41_peg_4089

79. D-methionine transport via ABC system (METDabc)
   ATP [cytosol] + H2O [cytosol] + D-Methionine [extracellular space] -> ADP [cytosol] + H+ [cytosol] + D-Methionine [cytosol] + Phosphate [cytosol]
   Genes: bin_41_peg_2689 or bin_41_peg_6244

80. L methionine R oxide transport via ABC system (METSRabc)
   ATP [cytosol] + H2O [cytosol] + L methionine R oxide [extracellular space] -> ADP [cytosol] + H+ [cytosol] + L methionine R oxide [cytosol] + Phosphate [cytosol]
   Genes: bin_41_peg_6244

81. L methionine S oxide transport via ABC system (METSabc)
   ATP [cytosol] + H2O [cytosol] + L Methionine S oxide [extracellular space] -> ADP [cytosol] + H+ [cytosol] + L Methionine S oxide [cytosol] + Phosphate [cytosol]
   Genes: bin_41_peg_6244

82. L-methionine transport via ABC system (METabc)
   ATP [cytosol] + H2O [cytosol] + L-Methionine [extracellular space] -> ADP [cytosol] + H+ [cytosol] + L-Methionine [cytosol] + Phosphate [cytosol]
   Genes: bin_41_peg_370 or bin_41_peg_6244

83. Manganese transport via ABC system (MNabc), EC 3.6.3.35
   ATP [cytosol] + H2O [cytosol] + Manganese [extracellular space] -> ADP [cytosol] + H+ [cytosol] + Manganese [cytosol] + Phosphate [cytosol]
   Genes: bin_41_peg_180 or bin_41_peg_211 or bin_41_peg_2396 or (bin_41_peg_180 and bin_41_peg_2395)

84. Manganese transport in via proton symport (MNt2)
   H+ [extracellular space] + Manganese [extracellular space] -> H+ [cytosol] + Manganese [cytosol]
   Genes: bin_41_peg_3884

85. Methanesulfonate transport via ABC system (MSO3abc)
   ATP [cytosol] + H2O [cytosol] + Methanesulfonate [extracellular space] -> ADP [cytosol] + H+ [cytosol] + Methanesulfonate [cytosol] + Phosphate [cytosol]
   Genes: bin_41_peg_613 and bin_41_peg_614

86. Sodium proton antiporter (H:NA is 2) (NAt3_2)
   2 H+ [extracellular space] + Sodium [cytosol] -> 2 H+ [cytosol] + Sodium [extracellular space]
   Genes: bin_41_peg_7491

87. Nitrate transport in via proton symport (NO3t2)
   H+ [extracellular space] + Nitrate [extracellular space] -> H+ [cytosol] + Nitrate [cytosol]
   Genes: bin_41_peg_1173

88. Phosphate transport via ABC system (PIabc), EC 3.6.3.27
   ATP [cytosol] + H2O [cytosol] + Phosphate [extracellular space] -> ADP [cytosol] + H+ [cytosol] + 2 Phosphate [cytosol]
   Genes: bin_41_peg_370 or bin_41_peg_6402 or bin_41_peg_6851 or bin_41_peg_6852 or (bin_41_peg_370 and bin_41_peg_6850) or (bin_41_peg_6402 and bin_41_peg_6852)

89. Tripeptide Opp3 transport (PROHISGLUtr)
   ATP [cytosol] + H2O [cytosol] + Proline-histidine-glutamine tripeptide [extracellular space] -> ADP [cytosol] + H+ [cytosol] + Phosphate [cytosol] + Proline-histidine-glutamine tripeptide [cytosol]
   Genes: bin_41_peg_1261 and bin_41_peg_4158 and bin_41_peg_829 and bin_41_peg_833

90. L-proline transport via ABC system (PROabc)
   ATP [cytosol] + H2O [cytosol] + L-Proline [extracellular space] -> ADP [cytosol] + H+ [cytosol] + Phosphate [cytosol] + L-Proline [cytosol]
   Genes: bin_41_peg_2619 or bin_41_peg_370 or (bin_41_peg_1759 and bin_41_peg_1761)

91. Putrescine transport via ABC system (PTRCabc), EC 3.6.3.31
   ATP [cytosol] + H2O [cytosol] + Putrescine [extracellular space] -> ADP [cytosol] + H+ [cytosol] + Phosphate [cytosol] + Putrescine [cytosol]
   Genes: bin_41_peg_1224 or bin_41_peg_4141

92. Agmatine/putrescine antiporter (periplasm) (AGMPTRCtpp)
   Agmatine [periplasm] + Putrescine [cytosol] <-> Agmatine [cytosol] + Putrescine [periplasm]

93. Riboflavin transport in via proton symport (RIBFLVt2)
   H+ [extracellular space] + Riboflavin C17H20N4O6 [extracellular space] -> H+ [cytosol] + Riboflavin C17H20N4O6 [cytosol]

94. L-rhamnose transport (ATP-dependent) (RMNabc)
   ATP [cytosol] + H2O [cytosol] + L-Rhamnose [extracellular space] -> ADP [cytosol] + H+ [cytosol] + Phosphate [cytosol] + L-Rhamnose [cytosol]
   Genes: bin_41_peg_3087 and bin_41_peg_829 and bin_41_peg_833

95. Tripeptide transport (SERGLUGLNtr)
   ATP [cytosol] + H2O [cytosol] + Serine-glutamine-glycine tripeptide [extracellular space] -> ADP [cytosol] + H+ [cytosol] + Phosphate [cytosol] + Serine-glutamine-glycine tripeptide [cytosol]
   Genes: bin_41_peg_1261 and bin_41_peg_4158 and bin_41_peg_829 and bin_41_peg_833

96. L-serine transport via ABC system (periplasm) (SERabcpp)
   ATP [cytosol] + H2O [cytosol] + L-Serine [periplasm] -> ADP [cytosol] + H+ [cytosol] + Phosphate [cytosol] + L-Serine [cytosol]
   Genes: bin_41_peg_2381

97. Siderophore Mediated Iron Acquisition: Staphyloferrin A transport via ABC (SMIA1abc)
   ATP [cytosol] + H2O [cytosol] + Iron bound extracellular staphyloferrin B [extracellular space] -> ADP [cytosol] + Fe2+ [cytosol] + H+ [cytosol] + Phosphate [cytosol] + Staphyloferrin B [cytosol]
   Genes: bin_41_peg_4670

98. STFRNBt
   Staphyloferrin B [cytosol] -> Staphyloferrin B [extracellular space]
   Genes: bin_41_peg_4432

99. Siderophore Mediated Iron Acquisition: Staphyloferrin B transport via ABC (SMIA2abc)
   ATP [cytosol] + H2O [cytosol] + Iron bound extracellular staphyloferrin A [extracellular space] -> ADP [cytosol] + Fe2+ [cytosol] + H+ [cytosol] + Phosphate [cytosol] + Staphyloferrin A [cytosol]
   Genes: bin_41_peg_4670

100. Siderophore Mediated Iron Acquisition: Staphyloferrin A export (SMIA1Eabc)
   ATP [cytosol] + H2O [cytosol] + Staphyloferrin A [cytosol] -> ADP [cytosol] + H+ [cytosol] + Phosphate [cytosol] + Staphyloferrin A [extracellular space]
   Genes: bin_41_peg_4670

101. STFRNAt
   Staphyloferrin A [cytosol] -> Staphyloferrin A [extracellular space]
   Genes: bin_41_peg_3447

102. Sulfate transport in via proton symport (SO4t2)
   H+ [extracellular space] + Sulfate [extracellular space] -> H+ [cytosol] + Sulfate [cytosol]
   Genes: bin_41_peg_4343

103. Spermidine transport via ABC system (SPMDabc), EC 3.6.3.31
   ATP [cytosol] + H2O [cytosol] + Spermidine [extracellular space] -> ADP [cytosol] + H+ [cytosol] + Phosphate [cytosol] + Spermidine [cytosol]
   Genes: bin_41_peg_1224 or bin_41_peg_4141

104. Sucrose ABC transporter (periplasm) (SUCRabcpp_syn)
   ATP [cytosol] + H2O [cytosol] + Sucrose [periplasm] -> ADP [cytosol] + H+ [cytosol] + Phosphate [cytosol] + Sucrose [cytosol]
   Genes: bin_41_peg_2051 and bin_41_peg_6133 and bin_41_peg_6134 and bin_41_peg_6135

105. Sucrose transport via PEP:Pyr PTS (SUCpts)
   Phosphoenolpyruvate [cytosol] + Sucrose [extracellular space] -> Pyruvate [cytosol] + Sucrose 6-phosphate [cytosol]

106. Sulfate transport via ABC system (SULabc), EC 3.6.3.25
   ATP [cytosol] + H2O [cytosol] + Sulfate [extracellular space] -> ADP [cytosol] + H+ [cytosol] + Phosphate [cytosol] + Sulfate [cytosol]
   Genes: bin_41_peg_1224 or bin_41_peg_4141 or bin_41_peg_5884 or bin_41_peg_5887 or (bin_41_peg_5884 and bin_41_peg_5887)

107. Sulfur diffusion (St)
   Sulfur [extracellular space] <-> Sulfur [cytosol]
   Genes: none (spontaneous)

108. Taurine transport via ABC system (TAURabc), EC 3.6.3.36
   ATP [cytosol] + H2O [cytosol] + Taurine [extracellular space] -> ADP [cytosol] + H+ [cytosol] + Phosphate [cytosol] + Taurine [cytosol]
   Genes: bin_41_peg_614 or bin_41_peg_93 or (bin_41_peg_613 and bin_41_peg_614)

109. L threonine reversible transport via proton symport (THRt2r)
   H+ [extracellular space] + L-Threonine [extracellular space] -> H+ [cytosol] + L-Threonine [cytosol]
   Genes: bin_41_peg_6201

110. Trehalose  transport via ABC system (TREabc)
   ATP [cytosol] + H2O [cytosol] + Trehalose [extracellular space] -> ADP [cytosol] + H+ [cytosol] + Phosphate [cytosol] + Trehalose [cytosol]
   Genes: (bin_41_peg_4089 and bin_41_peg_4092) or (bin_41_peg_1706 and bin_41_peg_1707 and bin_41_peg_2051)

111. Thiosulfate transport via ABC system (TSULabc), EC 3.6.3.25
   ATP [cytosol] + H2O [cytosol] + Thiosulfate [extracellular space] -> ADP [cytosol] + H+ [cytosol] + Phosphate [cytosol] + Thiosulfate [cytosol]
   Genes: bin_41_peg_1224 or bin_41_peg_5884 or bin_41_peg_5887 or (bin_41_peg_5884 and bin_41_peg_5887)

112. L-valine transport via ABC system (VALabc)
   ATP [cytosol] + H2O [cytosol] + L-Valine [extracellular space] -> ADP [cytosol] + H+ [cytosol] + Phosphate [cytosol] + L-Valine [cytosol]
   Genes: bin_41_peg_370 or (bin_41_peg_2196 and bin_41_peg_2197 and bin_41_peg_2199 and bin_41_peg_5874)

113. Xylotriose ABC transport (XYL3abc)
   ATP [cytosol] + H2O [cytosol] + Xylotriose [extracellular space] -> ADP [cytosol] + H+ [cytosol] + Phosphate [cytosol] + Xylotriose [cytosol]
   Genes: bin_41_peg_3960 and bin_41_peg_3962 and bin_41_peg_3963 and bin_41_peg_5061

114. Oligo-xylan ABC transport (XYLANabc)
   ATP [cytosol] + H2O [cytosol] + Xylan (4 backbone units, 1 glcur side chain) [extracellular space] -> ADP [cytosol] + H+ [cytosol] + Phosphate [cytosol] + Xylan (4 backbone units, 1 glcur side chain) [cytosol]
   Genes: (bin_41_peg_3087 and bin_41_peg_829 and bin_41_peg_833) or (bin_41_peg_3960 and bin_41_peg_3962 and bin_41_peg_3963 and bin_41_peg_5061)

115. Xylobiose ABC transport (XYLBabc)
   ATP [cytosol] + H2O [cytosol] + Xylobiose [extracellular space] -> ADP [cytosol] + H+ [cytosol] + Phosphate [cytosol] + Xylobiose [cytosol]
   Genes: bin_41_peg_3960 and bin_41_peg_3962 and bin_41_peg_3963 and bin_41_peg_5061

116. D-xylose transport via ABC system (XYLabc)
   ATP [cytosol] + H2O [cytosol] + D-Xylose [extracellular space] -> ADP [cytosol] + H+ [cytosol] + Phosphate [cytosol] + D-Xylose [cytosol]
   Genes: bin_41_peg_3756 or (bin_41_peg_3087 and bin_41_peg_829 and bin_41_peg_833) or (bin_41_peg_3960 and bin_41_peg_3962 and bin_41_peg_3963 and bin_41_peg_5061)

117. D-xylose transport in via proton symport (XYLt2)
   H+ [extracellular space] + D-Xylose [extracellular space] -> H+ [cytosol] + D-Xylose [cytosol]
   Genes: bin_41_peg_1994

118. Acetoin transport via ABC system (ACTNabc)
   R Acetoin [extracellular space] + ATP [cytosol] + H2O [cytosol] -> R Acetoin [cytosol] + ADP [cytosol] + H+ [cytosol] + Phosphate [cytosol]
   Genes: bin_41_peg_1086 or (bin_41_peg_3928 and bin_41_peg_7132)

119. Acetoin efflux  via ABC system (ACTNabc1)
   R Acetoin [cytosol] + ATP [cytosol] + H2O [cytosol] -> R Acetoin [extracellular space] + ADP [cytosol] + H+ [cytosol] + Phosphate [cytosol]
   Genes: bin_41_peg_3928 and bin_41_peg_7132

120. Choline transport via ABC system (CHLabc)
   ATP [cytosol] + Choline [extracellular space] + H2O [cytosol] -> ADP [cytosol] + Choline [cytosol] + H+ [cytosol] + Phosphate [cytosol]
   Genes: bin_41_peg_1759 or (bin_41_peg_1758 and bin_41_peg_1759) or (bin_41_peg_1759 and bin_41_peg_1760) or (bin_41_peg_1759 and bin_41_peg_1761) or (bin_41_peg_1761 and bin_41_peg_2619)

121. T00114b (CHLabc_rev)
   ATP [cytosol] + Choline [cytosol] + H2O [cytosol] -> ADP [cytosol] + Choline [extracellular space] + H+ [cytosol] + Phosphate [cytosol]

122. Cobalt (Co+2) transport via diffusion (extracellular to cytoplasm) (COBALTt5)
   Co2+ [cytosol] <-> Co2+ [extracellular space]
   Genes: bin_41_peg_5386

123. Cobalt transport via ABC system (COabc)
   ATP [cytosol] + Co2+ [extracellular space] + H2O [cytosol] -> ADP [cytosol] + Co2+ [cytosol] + H+ [cytosol] + Phosphate [cytosol]
   Genes: bin_41_peg_3271

124. Copper transport via ABC system (Cuabc), EC 3.6.3.4
   ATP [cytosol] + Copper [extracellular space] + H2O [cytosol] -> ADP [cytosol] + Copper [cytosol] + H+ [cytosol] + Phosphate [cytosol]
   Genes: bin_41_peg_5187 or bin_41_peg_6587

125. Copper export via ATPase (Cut1), EC 3.6.3.4
   ATP [cytosol] + Copper [cytosol] + H2O [cytosol] -> ADP [cytosol] + Copper [extracellular space] + H+ [cytosol] + Phosphate [cytosol]
   Genes: bin_41_peg_5184 or bin_41_peg_5187 or bin_41_peg_6578 or bin_41_peg_6587 or bin_41_peg_7176

126. Magnesium transport via ABC system (MG2abc), EC 3.6.3.2
   ATP [cytosol] + H2O [cytosol] + Magnesium [extracellular space] -> ADP [cytosol] + H+ [cytosol] + Magnesium [cytosol] + Phosphate [cytosol]
   Genes: bin_41_peg_2850

127. Magnesium transport in/out via permease (no H+) (MGt5)
   Magnesium [cytosol] <-> Magnesium [extracellular space]
   Genes: bin_41_peg_1810 or bin_41_peg_3883 or bin_41_peg_5386

128. Molybdate transport via ABC system (MOBDabc), EC 3.6.3.29
   ATP [cytosol] + H2O [cytosol] + Molybdate [extracellular space] -> ADP [cytosol] + H+ [cytosol] + Molybdate [cytosol] + Phosphate [cytosol]
   Genes: bin_41_peg_5884 or bin_41_peg_5885 or bin_41_peg_5887 or (bin_41_peg_5884 and bin_41_peg_5887) or (bin_41_peg_5885 and bin_41_peg_5887)

129. T06232b (MOBDabc_rev), EC 3.6.3.29
   ATP [cytosol] + H2O [cytosol] + Molybdate [cytosol] -> ADP [cytosol] + H+ [cytosol] + Molybdate [extracellular space] + Phosphate [cytosol]
   Genes: bin_41_peg_5885 and bin_41_peg_5887

130. Nickel transport via ABC system (NIabc), EC 3.6.3.24
   ATP [cytosol] + H2O [cytosol] + Nickel [extracellular space] -> ADP [cytosol] + H+ [cytosol] + Nickel [cytosol] + Phosphate [cytosol]
   Genes: bin_41_peg_7193 or (bin_41_peg_3933 and bin_41_peg_7273)

131. Nickel transport in/out via permease(noH+) (NIt5)
   Nickel [cytosol] <-> Nickel [extracellular space]
   Genes: bin_41_peg_5386 or bin_41_peg_6603

132. Nitrite transport in via proton symport, reversible (NO2t2r)
   H+ [extracellular space] + Nitrite [extracellular space] -> H+ [cytosol] + Nitrite [cytosol]
   Genes: bin_41_peg_1173

133. Nitrite transport out via proton antiport (NO2t3)
   H+ [extracellular space] + Nitrite [cytosol] -> H+ [cytosol] + Nitrite [extracellular space]
   Genes: bin_41_peg_1173

134. Nitrate transport in via nitrite antiport (NO3t7)
   Nitrite [cytosol] + Nitrate [extracellular space] -> Nitrite [extracellular space] + Nitrate [cytosol]
   Genes: bin_41_peg_1173

135. D-ribose transport via ABC system (RIBabc), EC 3.6.3.17
   ATP [cytosol] + H2O [cytosol] + D-Ribose [extracellular space] -> ADP [cytosol] + H+ [cytosol] + Phosphate [cytosol] + D-Ribose [cytosol]
   Genes: bin_41_peg_3756 or (bin_41_peg_1376 and bin_41_peg_6872) or (bin_41_peg_3756 and bin_41_peg_3757) or (bin_41_peg_3756 and bin_41_peg_5166) or (bin_41_peg_1706 and bin_41_peg_1707 and bin_41_peg_2051) or (bin_41_peg_2452 and bin_41_peg_7314 and bin_41_peg_7315)

136. D ribose transport out via ABC system (RIBabc1)
   ATP [cytosol] + H2O [cytosol] + D-Ribose [cytosol] -> ADP [cytosol] + H+ [cytosol] + Phosphate [cytosol] + D-Ribose [extracellular space]
   Genes: bin_41_peg_3756 and bin_41_peg_3757

137. Zinc transport out via antiport (ZN2t4)
   H+ [extracellular space] + Potassium [extracellular space] + Zinc [cytosol] -> H+ [cytosol] + Potassium [cytosol] + Zinc [extracellular space]
   Genes: bin_41_peg_6412

138. Zinc transport via ABC system (ZNabc), EC 3.6.3.5
   ATP [cytosol] + H2O [cytosol] + Zinc [extracellular space] -> ADP [cytosol] + H+ [cytosol] + Phosphate [cytosol] + Zinc [cytosol]
   Genes: bin_41_peg_180 or bin_41_peg_2397

Boundary reactions, extracellular space, both ways: Methanethiol; Dihydroxyacetone; 1-deoxy-D-xylulose.